Nucleotide salvage pathway in Acinetobacter baumannii AB307 0294
Subsystem of AGORA2 Acinetobacter baumannii AB307 0294, a genome-scale metabolic model of Acinetobacter baumannii AB307 0294, version 2.01. It holds 3 reactions and 2 genes.

1. Guanine Phosphoribosyltransferase, EC 2.4.2.22, 2.4.2.7, 2.4.2.8
   Guanine + 5-Phospho-alpha-D-ribose 1-diphosphate -> GMP + Diphosphate  (cytosol)
   Genes: ABBFA_RS17500
   Rhea 25427; KEGG R01229; MetaNetX MNXR100409

2. Hypoxanthine Phosphoribosyltransferase (Hypoxanthine), EC 2.4.2.8
   Hypoxanthine + 5-Phospho-alpha-D-ribose 1-diphosphate -> IMP + Diphosphate  (cytosol)
   Genes: ABBFA_RS17500
   Rhea 17976; KEGG R01132; MetaNetX MNXR100752

3. uracil phosphoribosyltransferase, EC 2.4.2.9
   5-Phospho-alpha-D-ribose 1-diphosphate + uracil -> Diphosphate + UMP  (cytosol)
   Genes: unknown gene and ABBFA_RS14120
   KEGG R00966; MetaNetX MNXR105142

Genes: ABBFA_RS17500, ABBFA_RS14120